Capnocytophaga_2 (cgj-tang/MAMBO_MCMC_run): Fatty acid biosynthesis
Organism: an organism or community that the file does not name
32 reactions and 17 genes.
The model file names no subsystems; reactions are grouped by the subsystem or pathway that their identifiers have in BiGG, VMH, KEGG or MetaCyc, so a group may be only a fragment of its pathway.

1. (3R)-3-Hydroxybutanoyl-[acyl-carrier-protein] hydro-lyase (rxn05330_c0), EC 2.3.1.85, 2.3.1.86, 4.2.1.58
   D-3-Hydroxyhexanoyl-[acp] <-> H2O + (2E)-Hexenoyl-[acp]  (cytosol_0)
   Genes: kb|g.2244.peg.1421

2. Hexanoyl-[acyl-carrier protein]:malonyl-CoA (rxn05326_c0), EC 1.3.1.9, 2.3.1.86
   NADH + H+ + (2E)-Hexenoyl-[acp] -> NAD + Hexanoyl-ACP  (cytosol_0)
   Genes: kb|g.2244.peg.236

3. hexanoyl-[acyl-carrier protein]:malonyl-[acyl-carrier-protein] (rxn05350_c0), EC 2.3.1.179, 2.3.1.180, 2.3.1.41
   H+ + Hexanoyl-ACP + Malonyl-acyl-carrierprotein- -> CO2 + 3-oxooctanoyl-acp + ACP  (cytosol_0)
   Genes: (((kb|g.2244.peg.881) or (kb|g.2244.peg.1786) or (kb|g.2244.peg.480)) and ((kb|g.2244.peg.1199) or (kb|g.2244.peg.2283) or (kb|g.2244.peg.2364))) or (kb|g.2244.peg.2233)

4. (3R)-3-Hydroxyoctanoyl-[acyl-carrier-protein]:NADP+ oxidoreductase (rxn05341_c0), EC 1.1.1.100, 2.3.1.85, 2.3.1.86
   NADP + (R)-3-Hydroxyoctanoyl-[acyl-carrier protein] <-> NADPH + H+ + 3-oxooctanoyl-acp  (cytosol_0)
   Genes: (kb|g.2244.peg.397) or (kb|g.2244.peg.1978) or (kb|g.2244.peg.2290) or (kb|g.2244.peg.1015)

5. hexadecanoyl-ACP:[acyl-carrier-protein] transferase (rxn05458_c0)
   CoA + hexadecanoyl-acp <-> Palmitoyl-CoA + ACP  (cytosol_0)
   Genes: kb|g.2244.peg.1491

6. malonyl-ACP:[acyl-carrier-protein] transferase (rxn05465_c0), EC 2.3.1.39, 2.3.1.85, 2.3.1.86
   Malonyl-CoA + ACP <-> CoA + Malonyl-acyl-carrierprotein-  (cytosol_0)
   Genes: kb|g.2244.peg.1491

7. butyryl-[acyl-carrier protein]:malonyl-[acyl-carrier-protein] (rxn05346_c0), EC 2.3.1.179, 2.3.1.180, 2.3.1.41
   H+ + Butyryl-ACP + Malonyl-acyl-carrierprotein- -> CO2 + 3-Oxohexanoyl-[acp] + ACP  (cytosol_0)
   Genes: (((kb|g.2244.peg.881) or (kb|g.2244.peg.1786) or (kb|g.2244.peg.480)) and ((kb|g.2244.peg.1199) or (kb|g.2244.peg.2283) or (kb|g.2244.peg.2364))) or (kb|g.2244.peg.2233)

8. (3R)-3-Hydroxyhexanoyl-[acyl-carrier-protein]:NADP+ oxidoreductase (rxn05337_c0), EC 1.1.1.100, 2.3.1.85, 2.3.1.86
   NADP + D-3-Hydroxyhexanoyl-[acp] <-> NADPH + H+ + 3-Oxohexanoyl-[acp]  (cytosol_0)
   Genes: (kb|g.2244.peg.397) or (kb|g.2244.peg.1978) or (kb|g.2244.peg.2290) or (kb|g.2244.peg.1015)

9. acetyl-CoA:[acyl-carrier-protein] S-acetyltransferase (rxn05349_c0), EC 2.3.1.179, 2.3.1.180, 2.3.1.38
   Acetyl-CoA + ACP <-> CoA + Acetyl-ACP  (cytosol_0)
   Genes: ((kb|g.2244.peg.881) or (kb|g.2244.peg.1786) or (kb|g.2244.peg.480)) and ((kb|g.2244.peg.1199) or (kb|g.2244.peg.2283) or (kb|g.2244.peg.2364))

10. Acyl-[acyl-carrier-protein]:malonyl-[acyl-carrier-protein] (rxn05347_c0), EC 2.3.1.179, 2.3.1.180, 2.3.1.41
   H+ + Malonyl-acyl-carrierprotein- + Acetyl-ACP -> CO2 + Acetoacetyl-ACP + ACP  (cytosol_0)
   Genes: (((kb|g.2244.peg.881) or (kb|g.2244.peg.1786) or (kb|g.2244.peg.480)) and ((kb|g.2244.peg.1199) or (kb|g.2244.peg.2283) or (kb|g.2244.peg.2364))) or (kb|g.2244.peg.2233)

11. (3R)-3-Hydroxybutanoyl-[acyl-carrier protein]:NADP+ oxidoreductase (rxn05339_c0), EC 1.1.1.100, 2.3.1.85, 2.3.1.86
   NADP + (R)-3-Hydroxybutanoyl-[acyl-carrier protein] <-> NADPH + H+ + Acetoacetyl-ACP  (cytosol_0)
   Genes: (kb|g.2244.peg.397) or (kb|g.2244.peg.1978) or (kb|g.2244.peg.2290) or (kb|g.2244.peg.1015)

12. dodecanoyl-[acyl-carrier-protein]:malonyl-[acyl-carrier-protein] (rxn05345_c0), EC 2.3.1.179, 2.3.1.180, 2.3.1.41
   H+ + Dodecanoyl-ACP + Malonyl-acyl-carrierprotein- -> CO2 + 3-oxotetradecanoyl-acp + ACP  (cytosol_0)
   Genes: (((kb|g.2244.peg.881) or (kb|g.2244.peg.1786) or (kb|g.2244.peg.480)) and ((kb|g.2244.peg.1199) or (kb|g.2244.peg.2283) or (kb|g.2244.peg.2364))) or (kb|g.2244.peg.2233)

13. (3R)-3-Hydroxytetradecanoyl-[acyl-carrier-protein]:NADP+ (rxn05342_c0), EC 1.1.1.100, 2.3.1.85, 2.3.1.86
   NADP + HMA <-> NADPH + H+ + 3-oxotetradecanoyl-acp  (cytosol_0)
   Genes: (kb|g.2244.peg.397) or (kb|g.2244.peg.1978) or (kb|g.2244.peg.2290) or (kb|g.2244.peg.1015)

14. Decanoyl-[acyl-carrier protein]:malonyl-[acyl-carrier-protein] (rxn05348_c0), EC 2.3.1.179, 2.3.1.180, 2.3.1.41
   H+ + Decanoyl-ACP + Malonyl-acyl-carrierprotein- -> CO2 + 3-oxododecanoyl-acp + ACP  (cytosol_0)
   Genes: (((kb|g.2244.peg.881) or (kb|g.2244.peg.1786) or (kb|g.2244.peg.480)) and ((kb|g.2244.peg.1199) or (kb|g.2244.peg.2283) or (kb|g.2244.peg.2364))) or (kb|g.2244.peg.2233)

15. (3R)-3-Hydroxydodecanoyl-[acyl-carrier-protein]:NADP+ oxidoreductase (rxn05340_c0), EC 1.1.1.100, 2.3.1.85, 2.3.1.86
   NADP + D-3-Hydroxydodecanoyl-[acp] <-> NADPH + H+ + 3-oxododecanoyl-acp  (cytosol_0)
   Genes: (kb|g.2244.peg.397) or (kb|g.2244.peg.1978) or (kb|g.2244.peg.2290) or (kb|g.2244.peg.1015)

16. Tetradecanoyl-[acyl-carrier protein]:malonyl-[acyl-carrier-protein] (rxn05344_c0), EC 2.3.1.179, 2.3.1.180, 2.3.1.41
   H+ + Myristoyl-ACP + Malonyl-acyl-carrierprotein- -> CO2 + 3-oxohexadecanoyl-acp + ACP  (cytosol_0)
   Genes: (((kb|g.2244.peg.881) or (kb|g.2244.peg.1786) or (kb|g.2244.peg.480)) and ((kb|g.2244.peg.1199) or (kb|g.2244.peg.2283) or (kb|g.2244.peg.2364))) or (kb|g.2244.peg.2233)

17. (3R)-3-Hydroxypalmitoyl-[acyl-carrier-protein]:NADP+ oxidoreductase (rxn05336_c0), EC 1.1.1.100, 2.3.1.85, 2.3.1.86
   NADP + R-3-hydroxypalmitoyl-acyl-carrierprotein- <-> NADPH + H+ + 3-oxohexadecanoyl-acp  (cytosol_0)
   Genes: (kb|g.2244.peg.397) or (kb|g.2244.peg.1978) or (kb|g.2244.peg.2290) or (kb|g.2244.peg.1015)

18. Octanoyl-[acyl-carrier protein]:malonyl-[acyl-carrier-protein] (rxn05343_c0), EC 2.3.1.179, 2.3.1.180, 2.3.1.41
   H+ + Octanoyl-ACP + Malonyl-acyl-carrierprotein- -> CO2 + 3-oxodecanoyl-acp + ACP  (cytosol_0)
   Genes: (((kb|g.2244.peg.881) or (kb|g.2244.peg.1786) or (kb|g.2244.peg.480)) and ((kb|g.2244.peg.1199) or (kb|g.2244.peg.2283) or (kb|g.2244.peg.2364))) or (kb|g.2244.peg.2233)

19. (3R)-3-Hydroxydecanoyl-[acyl-carrier-protein]:NADP+ oxidoreductase (rxn05338_c0), EC 1.1.1.100, 2.3.1.85, 2.3.1.86
   NADP + (R)-3-Hydroxydecanoyl-[acyl-carrier protein] <-> NADPH + H+ + 3-oxodecanoyl-acp  (cytosol_0)
   Genes: (kb|g.2244.peg.397) or (kb|g.2244.peg.1978) or (kb|g.2244.peg.2290) or (kb|g.2244.peg.1015)

20. (3R)-3-Hydroxypalmitoyl-[acyl-carrier-protein] hydro-lyase (rxn05335_c0), EC 2.3.1.85, 2.3.1.86, 4.2.1.59
   HMA <-> H2O + (2E)-Tetradecenoyl-[acp]  (cytosol_0)
   Genes: kb|g.2244.peg.1421

21. Tetradecanoyl-[acyl-carrier protein]:malonyl-CoA (rxn05323_c0), EC 1.3.1.9, 2.3.1.86
   NADH + H+ + (2E)-Tetradecenoyl-[acp] -> NAD + Myristoyl-ACP  (cytosol_0)
   Genes: kb|g.2244.peg.236

22. (3R)-3-Hydroxybutanoyl-[acyl-carrier-protein] hydro-lyase (rxn05334_c0), EC 2.3.1.85, 2.3.1.86, 4.2.1.58
   (R)-3-Hydroxyoctanoyl-[acyl-carrier protein] <-> H2O + (2E)-Octenoyl-[acp]  (cytosol_0)
   Genes: kb|g.2244.peg.1421

23. Octanoyl-[acyl-carrier protein]:malonyl-CoA (rxn05325_c0), EC 1.3.1.9, 2.3.1.86
   NADH + H+ + (2E)-Octenoyl-[acp] -> NAD + Octanoyl-ACP  (cytosol_0)
   Genes: kb|g.2244.peg.236

24. (3R)-3-Hydroxybutanoyl-[acyl-carrier-protein] hydro-lyase (rxn05329_c0), EC 4.2.1.58
   (R)-3-Hydroxybutanoyl-[acyl-carrier protein] <-> H2O + But-2-enoyl-[acyl-carrier protein]  (cytosol_0)
   Genes: kb|g.2244.peg.1421

25. Butyryl-[acyl-carrier protein]:malonyl-CoA (rxn05322_c0), EC 1.3.1.9, 2.3.1.86
   NADH + H+ + But-2-enoyl-[acyl-carrier protein] -> NAD + Butyryl-ACP  (cytosol_0)
   Genes: kb|g.2244.peg.236

26. (3R)-3-Hydroxybutanoyl-[acyl-carrier-protein] hydro-lyase (rxn05333_c0), EC 2.3.1.85, 2.3.1.86, 4.2.1.58
   (R)-3-Hydroxydecanoyl-[acyl-carrier protein] <-> H2O + (2E)-Decenoyl-[acp]  (cytosol_0)
   Genes: kb|g.2244.peg.1421

27. Decanoyl-[acyl-carrier protein]:malonyl-CoA (rxn05327_c0), EC 1.3.1.9, 2.3.1.86
   NADH + H+ + (2E)-Decenoyl-[acp] -> NAD + Decanoyl-ACP  (cytosol_0)
   Genes: kb|g.2244.peg.236

28. Palmitate:CoA ligase (AMP-forming) (rxn00947_c0), EC 6.2.1.3
   ATP + CoA + H+ + Palmitate -> PPi + AMP + Palmitoyl-CoA  (cytosol_0)
   Genes: (kb|g.2244.peg.253) or (kb|g.2244.peg.1537) or (kb|g.2244.peg.1657)

29. (3R)-3-Hydroxypalmitoyl-[acyl-carrier-protein] hydro-lyase (rxn05332_c0), EC 2.3.1.85, 2.3.1.86, 4.2.1.61
   R-3-hydroxypalmitoyl-acyl-carrierprotein- <-> H2O + (2E)-Hexadecenoyl-[acp]  (cytosol_0)
   Genes: kb|g.2244.peg.1421

30. Hexadecanoyl-[acyl-carrier protein]:malonyl-CoA (rxn05328_c0), EC 1.3.1.9, 2.3.1.86
   NADH + H+ + (2E)-Hexadecenoyl-[acp] -> NAD + hexadecanoyl-acp  (cytosol_0)
   Genes: kb|g.2244.peg.236

31. (3R)-3-Hydroxybutanoyl-[acyl-carrier-protein] hydro-lyase (rxn05331_c0), EC 2.3.1.85, 2.3.1.86, 4.2.1.58
   D-3-Hydroxydodecanoyl-[acp] <-> H2O + (2E)-Dodecenoyl-[acp]  (cytosol_0)
   Genes: kb|g.2244.peg.1421

32. Dodecanoyl-[acyl-carrier protein]:malonyl-CoA (rxn05324_c0), EC 1.3.1.9, 2.3.1.86
   NADH + H+ + (2E)-Dodecenoyl-[acp] -> NAD + Dodecanoyl-ACP  (cytosol_0)
   Genes: kb|g.2244.peg.236

Genes: kb|g.2244.peg.1421, kb|g.2244.peg.236, kb|g.2244.peg.397, kb|g.2244.peg.1978, kb|g.2244.peg.2290, kb|g.2244.peg.1015, kb|g.2244.peg.881, kb|g.2244.peg.1786, kb|g.2244.peg.480, kb|g.2244.peg.1199, kb|g.2244.peg.2283, kb|g.2244.peg.2364, kb|g.2244.peg.2233, kb|g.2244.peg.1491, kb|g.2244.peg.253, kb|g.2244.peg.1537, kb|g.2244.peg.1657